Tetrahydrobiopterin metabolism in Lysinibacillus sphaericus C3 41
Subsystem of AGORA2 Lysinibacillus sphaericus C3 41, a genome-scale metabolic model of Lysinibacillus sphaericus C3 41, version 2.01. It holds 3 reactions and 2 genes.
Reactions are grouped by the subsystem they have in other AGORA2 strains.

- 6,7-dihydrobiopterin + H+ + NADH -> NAD+ + 5,6,7,8-tetrahydrobiopterin in the cytoplasm. 6, 7-Dihydropteridine Reductase (EC 1.5.1.34), encoded by g.1506.peg.2772.
- GTP + H2O -> 7,8-dihydroneopterin 3-triphosphate(4-) + Formate + H+ in the cytoplasm. GTP Cyclohydrolase I (EC 3.5.4.16), encoded by 444177.5.peg.2052.
- 6,7-dihydrobiopterin + H+ + NADPH -> NADP+ + 5,6,7,8-tetrahydrobiopterin in the cytoplasm. NADPH:6, 7-Dihydropteridine Oxidoreductase Ec:1.5.1.34, encoded by g.1506.peg.2772.